One subsystem of metacyc_16_0_correct_with_REVERSE (sthiele/pyasp), a genome-scale metabolic model of an organism or community that the file does not name: 3 reactions.
The model file names no subsystems; reactions are grouped by the subsystem or pathway that their identifiers have in BiGG, VMH, KEGG or MetaCyc, so a group may be only a fragment of its pathway.

reaction | equation | compartment | EC | gene rule | PMID
3-(3-hydroxyalkanoyloxy)alkanoate synthase | 2 a (3R)-3-hydroxyacyl-[acp]: -> a 3-(3-hydroxyalkanoyloxy)alkanoate: + 2 a holo-[acp]: | CCO-CYTOSOL | - | - | -
mono-rhamnolipid synthase | dTDP-alpha-L-rhamnose: C16H24N2O15P2 + a 3-(3-hydroxyalkanoyloxy)alkanoate: -> a mono-rhamnolipid: + dTDP: C10H13N2O11P2 + H+: H | CCO-CYTOSOL | - | - | -
di-rhamnolipid synthase | a mono-rhamnolipid: + dTDP-alpha-L-rhamnose: C16H24N2O15P2 -> a di-rhamnolipid: + dTDP: C10H13N2O11P2 + H+: H | CCO-CYTOSOL | - | - | -

Subsystem: rhamnolipid biosynthesis